# Cardiolipin Biosynthesis CL(16:0/16:1(9Z)/20:4(5Z,8Z,11Z,14Z)/22:6(4Z,7Z,10Z,13Z,16Z,19Z)) (SMP0223739)

Organism: Homo sapiens
Category: Metabolite Pathway / Metabolic

## Reactions among these elements
1. Dihydroxyacetone phosphate + NADH => Glycerol 3-phosphate + NAD; enzyme: Glycerol-3-phosphate dehydrogenase [NAD(+)], cytoplasmic (GPD1)

## Proteins
Glycerol-3-phosphate dehydrogenase [NAD(+)], cytoplasmic (GPD1, P21695); 1-Acyl-sn-glycerol-3-phosphate acyltransferase epsilon (AGPAT5, Q9NUQ2); Phosphatidate cytidylyltransferase 2 (CDS2, O95674); CDP-diacylglycerol--glycerol-3-phosphate 3-phosphatidyltransferase, mitochondrial (PGS1, Q32NB8); Phosphatidylglycerophosphatase and protein-tyrosine phosphatase 1 (PTPMT1, Q8WUK0); Cardiolipin synthase (CRLS1, Q9UJA2); Glycerol-3-phosphate acyltransferase

## Genes in the diagram
GPAM

## Metabolites
CDP-DG(14:0/14:0); CDP-DG(16:0/14:0); Coenzyme A; Cytidine monophosphate; Cytidine triphosphate; Dihydroxyacetone phosphate; Glycerol 3-phosphate; Hydrogen Ion; LysoPA(16:0/0:0); NAD; NADH; Oleoyl-CoA; PA(16:0/14:0); PG(16:0/16:0); PGP(16:0/14:0); Phosphate; Pyrophosphate; Tetradecanoyl-CoA ; Water

## Description
Cardiolipin (CL) is an important component of the inner mitochondrial membrane where it constitutes about 20% of the total lipid composition. It is essential for the optimal function of numerous enzymes that are involved in mitochondrial energy metabolism (Wikipedia). Cardiolipin biosynthesis occurs mainly in the mitochondria, but there also exists an alternative synthesis route for CDP-diacylglycerol that takes place in the endoplasmic reticulum. This second route may supplement this pathway. All membrane-localized enzymes are coloured dark green in the image. First, dihydroxyacetone phosphate (or glycerone phosphate) from glycolysis is used by the cytosolic enzyme glycerol-3-phosphate dehydrogenase [NAD(+)] to synthesize sn-glycerol 3-phosphate. Second, the mitochondrial outer membrane enzyme glycerol-3-phosphate acyltransferase esterifies an acyl-group to the sn-1 position of sn-glycerol 3-phosphate to form 1-acyl-sn-glycerol 3-phosphate (lysophosphatidic acid or LPA). Third, the enzyme 1-acyl-sn-glycerol-3-phosphate acyltransferase converts LPA into phosphatidic acid (PA or 1,2-diacyl-sn-glycerol 3-phosphate) by esterifying an acyl-group to the sn-2 position of the glycerol backbone. PA is then transferred to the inner mitochondrial membrane to continue cardiolipin synthesis. Fourth, magnesium-dependent phosphatidate cytidylyltransferase catalyzes the conversion of PA into CDP-diacylglycerol. Fifth, CDP-diacylglycerol--glycerol-3-phosphate 3-phosphatidyltransferase synthesizes phosphatidylglycerophosphate (PGP). Sixth, phosphatidylglycerophosphatase and protein-tyrosine phosphatase dephosphorylates PGP to form phosphatidylglycerol (PG). Last, cardiolipin synthase catalyzes the synthesis of cardiolipin by transferring a phosphatidyl group from a second CDP-diacylglycerol to PG. It requires a divalent metal cation cofactor.

## References
PMID 16678169, PMID 21173190, PMID 22409430, PMID 18238778, PMID 24549054, PMID 7772607, PMID 14702039, PMID 17974005